Pyruvate metabolism in an organism or community that the file does not name
Subsystem of iTgon (maureencarey/paradigm), a genome-scale metabolic model of an organism or community that the file does not name. It holds 5 reactions.
The model file names no subsystems; reactions are grouped by the subsystem or pathway that their identifiers have in BiGG, VMH, KEGG or MetaCyc, so a group may be only a fragment of its pathway.

1. Acetyl-CoA hydrolase, EC 3.1.2.1
   Acetate + CoA + H+ -> Acetyl-CoA + H2O  (cytoplasm)

2. Acetyl-CoA carboxylase, EC 6.4.1.2
   Acetyl-CoA + ATP + Bicarbonate -> ADP + Malonyl CoA + Phosphate  (cytoplasm)

3. Methyglyoxylate synthase 2 (from g3p)
   Glyceraldehyde 3-phosphate -> Methylglyoxal + Phosphate  (cytoplasm)

4. D-lactate dehydrogenase, EC 1.1.1.28
   D-Lactate + NAD+ -> H+ + NADH + Pyruvate  (cytoplasm)

5. Succinyl-CoA:acetate CoA transferase, EC 2.8.3.18
   Acetate + Succinyl-CoA -> Acetyl-CoA + Succinate  (cytoplasm)